# Nicotinate and nicotinamide metabolism - Rhodococcus sp. M8-35
KEGG pathway rhmz00760
Organism: Rhodococcus sp. M8-35 (Prokaryotes > Bacteria > Actinomycetota > Rhodococcus)
Derived from the reference map by orthology, which does not show that the pathway is active here.
Only part of this genome's gene assignments is listed here.
Class: Metabolism > Metabolism of cofactors and vitamins

Reactions:
* Iminoaspartate => Quinolinate. Quinolinate + 2 H2O + Orthophosphate <=> Iminoaspartate + Glycerone phosphate (R04292, EC 2.5.1.72). Catalysed by quinolinate synthase: nadA (QWU03_05370).
* Succinate semialdehyde => Succinate. Succinate semialdehyde + NAD+ + H2O <=> Succinate + NADH + H+ (R00713, EC 1.2.1.16). Catalysed by succinate-semialdehyde dehydrogenase / glutarate-semialdehyde dehydrogenase: QWU03_24990.
* Succinate semialdehyde => Succinate. Succinate semialdehyde + NADP+ + H2O <=> Succinate + NADPH + H+ (R00714, EC 1.2.1.16, 1.2.1.79). Catalysed by succinate-semialdehyde dehydrogenase / glutarate-semialdehyde dehydrogenase: QWU03_24990.
* Deamino-NAD+ => Nicotinate D-ribonucleotide. Deamino-NAD+ + H2O <=> AMP + Nicotinate D-ribonucleotide (R03004, EC 3.6.1.22). Catalysed by NAD+ diphosphatase: nudC (QWU03_07305).
* NAD+ => Nicotinamide D-ribonucleotide. NAD+ + H2O <=> AMP + Nicotinamide D-ribonucleotide (R00103, EC 3.6.1.22). Catalysed by NAD+ diphosphatase: nudC.
